Transport, Outer Membrane Porin in an organism or community that the file does not name
Subsystem of MegaModel for ASV00027 from 2 GCFs (ModelSEED/ProjectNotebooks), a genome-scale metabolic model of an organism or community that the file does not name. It holds 40 reactions.
The model file names no subsystems; reactions are grouped by the subsystem or pathway that their identifiers have in BiGG, VMH, KEGG or MetaCyc, so a group may be only a fragment of its pathway.

reaction | equation | compartment | EC | gene rule | PMID
Biotin diffusion extracellular to periplasm | Biotin [extracellular space] <-> Biotin [periplasm] | several | - | - | -
butanesulfonate diffusion extracellular to periplasm | butanesulfonate [extracellular space] <-> butanesulfonate [periplasm] | several | - | - | -
calcium(2+) diffusion extracellular to periplasm | calcium(2+) [extracellular space] <-> calcium(2+) [periplasm] | several | 3.6.3.8 | - | -
Cadmium diffusion extracellular to periplasm | Cadmium [extracellular space] <-> Cadmium [periplasm] | several | - | - | -
L-cysteinylglycine diffusion extracellular to periplasm | L-cysteinylglycine [extracellular space] <-> L-cysteinylglycine [periplasm] | several | - | - | -
Chloride diffusion extracellular to periplasm | Chloride [extracellular space] <-> Chloride [periplasm] | several | - | - | -
carbon dioxide diffusion extracellular to periplasm | CO2 [extracellular space] <-> CO2 [periplasm] | several | - | - | -
Co2+ diffusion extracellular to periplasm | Co2+ [extracellular space] <-> Co2+ [periplasm] | several | - | - | -
Cu2+ diffusion extracellular to periplasm | Cu2+ [extracellular space] <-> Cu2+ [periplasm] | several | - | - | -
Dimethyl sulfoxide diffusion extracellular to periplasm | Dimethyl sulfoxide [extracellular space] <-> Dimethyl sulfoxide [periplasm] | several | - | - | -
Dimethyl sulfide diffusion extracellular to periplasm | Dimethyl sulfide [extracellular space] <-> Dimethyl sulfide [periplasm] | several | - | - | -
ethanesulfonate diffusion extracellular to periplasm | ethanesulfonate [extracellular space] <-> ethanesulfonate [periplasm] | several | - | - | -
Fe2+ diffusion extracellular to periplasm | Fe2+ [extracellular space] <-> Fe2+ [periplasm] | several | - | - | -
Fe3+ diffusion extracellular to periplasm | Fe3+ [extracellular space] <-> Fe3+ [periplasm] | several | - | - | -
Formate diffusion extracellular to periplasm | Formate [extracellular space] <-> Formate [periplasm] | several | - | - | -
Fumarate diffusion extracellular to periplasm | Fumarate [extracellular space] <-> Fumarate [periplasm] | several | - | - | -
Water diffusion extracellular to periplasm | H2O [extracellular space] <-> H2O [periplasm] | several | - | - | -
Hydrogen sulfide diffusion extracellular to periplasm | Hydrogen sulfide [extracellular space] <-> Hydrogen sulfide [periplasm] | several | - | - | -
Hg2+ diffusion extracellular to periplasm | Hg2+ [extracellular space] <-> Hg2+ [periplasm] | several | - | - | -
proton diffusion extracellular to periplasm | H+ [extracellular space] <-> H+ [periplasm] | several | - | - | -
Isethionic acid diffusion extracellular to periplasm | Isethionic acid [extracellular space] <-> Isethionic acid [periplasm] | several | - | - | -
potassium diffusion extracellular to periplasm | potassium [extracellular space] <-> potassium [periplasm] | several | - | - | -
magnesium diffusion extracellular to periplasm | magnesium [extracellular space] <-> magnesium [periplasm] | several | - | - | -
methanesulfonate diffusion extracellular to periplasm | methanesulfonate [extracellular space] <-> methanesulfonate [periplasm] | several | - | - | -
Ammonium diffusion extracellular to periplasm | Ammonium [extracellular space] <-> Ammonium [periplasm] | several | - | - | -
Nitrite diffusion extracellular to periplasm | Nitrite [extracellular space] <-> Nitrite [periplasm] | several | - | - | -
Nitrate diffusion extracellular to periplasm | Nitrate [extracellular space] <-> Nitrate [periplasm] | several | - | - | -
O2 diffusion extracellular to periplasm | O2 [extracellular space] <-> O2 [periplasm] | several | - | - | -
Ornithine diffusion extracellular to periplasm | Ornithine [extracellular space] <-> Ornithine [periplasm] | several | - | - | -
hydrogenphosphate diffusion extracellular to periplasm | phosphate [extracellular space] <-> phosphate [periplasm] | several | - | - | -
Putrescine diffusion extracellular to periplasm | Putrescine [extracellular space] <-> Putrescine [periplasm] | several | - | - | -
Pyridoxal diffusion extracellular to periplasm | Pyridoxal [extracellular space] <-> Pyridoxal [periplasm] | several | - | - | -
Sulfite diffusion extracellular to periplasm | Sulfite [extracellular space] <-> Sulfite [periplasm] | several | - | - | -
sulfate diffusion extracellular to periplasm | sulfate [extracellular space] <-> sulfate [periplasm] | several | - | - | -
Succinate diffusion extracellular to periplasm | Succinate [extracellular space] <-> Succinate [periplasm] | several | - | - | -
sulfoacetate diffusion extracellular to periplasm | sulfoacetate [extracellular space] <-> sulfoacetate [periplasm] | several | - | - | -
Taurine diffusion extracellular to periplasm | Taurine [extracellular space] <-> Taurine [periplasm] | several | - | - | -
Thiamin diffusion extracellular to periplasm | Thiamin [extracellular space] <-> Thiamin [periplasm] | several | - | - | -
thiosulfate(2-) diffusion extracellular to periplasm | thiosulfate(2-) [extracellular space] <-> thiosulfate(2-) [periplasm] | several | - | - | -
uracil diffusion extracellular to periplasm | uracil [extracellular space] <-> uracil [periplasm] | several | - | - | -